Novobiocin biosynthesis in Brachyspira pilosicoli WesB
Subsystem of Path2Models BMID000000142505, a genome-scale metabolic model of Brachyspira pilosicoli WesB. It holds 2 reactions and 3 genes.
The model assigns no subsystems; reactions are grouped by the KEGG pathway of their KEGG reaction, so a group may be only a fragment of its pathway. Arrows are two-way because the pipeline did not curate directions.

1. L-tyrosine:2-oxoglutarate aminotransferase (MNXR32524_i), EC 2.6.1.1, 2.6.1.5, 2.6.1.57, 2.6.1.9
   2-oxoglutarate + L-tyrosine zwitterion ⇌ 3-(4-hydroxyphenyl)pyruvate + L-glutamate  (intracellular)
   Genes: WESB_1083 or WESB_1874

2. Prephenate:NAD+ oxidoreductase(decarboxylating) (MNXR4402_i), EC 1.3.1.12, 1.3.1.43, 1.3.1.52
   prephenate + NAD(+) ⇌ NADH(2-) + CO(2) + 3-(4-hydroxyphenyl)pyruvate  (intracellular)
   Genes: WESB_0881

Genes: WESB_1083, WESB_1874, WESB_0881